A KEGG organism pathway
Organism: Vibrio vulnificus CMCP6 (Prokaryotes > Bacteria > other Gammaproteobacteria > Vibrio)
Derived from the reference map by orthology, which does not show that the pathway is active here.

[Reaction sequence 1]
1) L-Glutamate => N-Acetyl-L-glutamate. Acetyl-CoA + L-Glutamate <=> CoA + N-Acetyl-L-glutamate (R00259, EC 2.3.1.1). Catalysed by argininosuccinate lyase / amino-acid N-acetyltransferase: argH (VV1_1374); amino-acid N-acetyltransferase: argA (VV1_1799).
2) N-Acetyl-L-glutamate => N-Acetyl-L-glutamate 5-phosphate. ATP + N-Acetyl-L-glutamate <=> ADP + N-Acetyl-L-glutamate 5-phosphate (R02649, EC 2.7.2.8). Catalysed by acetylglutamate kinase: VV1_1372.
3) N-Acetyl-L-glutamate 5-phosphate => N-Acetyl-L-glutamate 5-semialdehyde. N-Acetyl-L-glutamate 5-semialdehyde + Orthophosphate + NADP+ <=> N-Acetyl-L-glutamate 5-phosphate + NADPH + H+ (R03443, EC 1.2.1.38). Catalysed by N-acetyl-gamma-glutamyl-phosphate reductase: argC (VV1_1371).
4) N-Acetyl-L-glutamate 5-semialdehyde => N-Acetylornithine. N-Acetylornithine + 2-Oxoglutarate <=> N-Acetyl-L-glutamate 5-semialdehyde + L-Glutamate (R02283, EC 2.6.1.11). Catalysed by acetylornithine/N-succinyldiaminopimelate aminotransferase: VV1_1313.
5) N-Acetylornithine => L-Ornithine. N-Acetylornithine + H2O <=> Acetate + L-Ornithine (R00669, EC 3.5.1.16). Catalysed by acetylornithine deacetylase: argE (VV1_1370).

[Reaction sequence 2]
1) Carbamoyl phosphate + L-Ornithine => L-Citrulline. Carbamoyl phosphate + L-Ornithine <=> Orthophosphate + L-Citrulline (R01398, EC 2.1.3.3). Catalysed by ornithine carbamoyltransferase: argF (VV1_1466).
2) L-Citrulline + L-Aspartate => N-(L-Arginino)succinate. ATP + L-Citrulline + L-Aspartate <=> AMP + Diphosphate + N-(L-Arginino)succinate (R01954, EC 6.3.4.5). Catalysed by argininosuccinate synthase: argG (VV1_1373).
3) N-(L-Arginino)succinate => L-Arginine + Fumarate. N-(L-Arginino)succinate <=> Fumarate + L-Arginine (R01086, EC 4.3.2.1). Catalysed by argininosuccinate lyase / amino-acid N-acetyltransferase: argH.

[Reaction sequence 3 (genes listed for only part of it)]
1) Ammonia => L-Glutamine. ATP + L-Glutamate + Ammonia <=> ADP + Orthophosphate + L-Glutamine (R00253, EC 6.3.1.2). Catalysed by glutamine synthetase: glnA (VV1_0889).
2) L-Glutamine => Carbamoyl phosphate. 2 ATP + L-Glutamine + HCO3- + H2O <=> 2 ADP + Orthophosphate + L-Glutamate + Carbamoyl phosphate (R00575, EC 6.3.5.5). Catalysed by carbamoyl-phosphate synthase large subunit: VV1_0565; carbamoyl-phosphate synthase small subunit: VV1_0566.
3) Carbamoyl phosphate => L-Citrulline. Reaction R01398 (argF), as in step 1 of reaction sequence 2.
4) L-Citrulline => N-(L-Arginino)succinate. Reaction R01954 (argG), as in step 2 of reaction sequence 2.
5) N-(L-Arginino)succinate => L-Arginine. Reaction R01086 (argH), as in step 3 of reaction sequence 2.
6) L-Arginine => CO2 + Ammonia. Reaction R13308. No gene is listed for this step.

[Further reactions]
  N-Acetyl-L-citrulline => L-Citrulline. N-Acetyl-L-citrulline + H2O <=> Acetate + L-Citrulline (R09107, EC 3.5.1.16). Catalysed by acetylornithine deacetylase: argE.
  L-Glutamate <=> Ammonia. L-Glutamate + NAD+ + H2O <=> 2-Oxoglutarate + Ammonia + NADH + H+ (R00243, EC 1.4.1.2). Catalysed by glutamate dehydrogenase: VV1_2639.
  L-Arginine <=> L-Citrulline. L-Arginine + H2O <=> L-Citrulline + Ammonia (R00552, EC 3.5.3.6). Catalysed by arginine deiminase: arcA (VV1_1467).
  L-Glutamine => Ammonia. L-Glutamine + H2O <=> L-Glutamate + Ammonia (R00256, EC 3.5.1.2, 6.3.5.5). Catalysed by glutaminase: VV1_1517; carbamoyl-phosphate synthase large subunit: VV1_0565; carbamoyl-phosphate synthase small subunit: VV1_0566.
  2-Oxoglutarate => L-Glutamate. L-Alanine + 2-Oxoglutarate <=> Pyruvate + L-Glutamate (R00258, EC 2.6.1.2). Catalysed by alanine-synthesizing transaminase: VV1_3174.
  2-Oxoglutarate => L-Glutamate. L-Aspartate + 2-Oxoglutarate <=> Oxaloacetate + L-Glutamate (R00355, EC 2.6.1.1). Catalysed by aspartate aminotransferase: VV2_0334.

Name of this pathway: Arginine biosynthesis - Vibrio vulnificus CMCP6
KEGG pathway vvu00220
Class: Metabolism > Amino acid metabolism

[Modules complete in this genome]
  Ornithine biosynthesis, glutamate => ornithine (M00028)
  Arginine biosynthesis, ornithine => arginine (M00844)
